Riboflavin metabolism in Saccharomyces cerevisiae
Subsystem of S. cerevisiae genome-scale model (bheavner/yeast_models), a genome-scale metabolic model of Saccharomyces cerevisiae. It holds 11 reactions.

1. Riboflavin kinase, EC 2.7.1.26
   ATP + riboflavin => ADP + FMN  (mitochondrion)

2. FAD synthetase, EC 2.7.7.2
   ATP + FMN => FAD + diphosphate  (mitochondrion)

3. GTP cyclohydrolase-2, EC 3.5.4.25
   GTP => 2,5-diamino-6-hydroxy-4-(5'-phosphoribosylamino)-pyrimidine + formate + diphosphate  (cytoplasm)

4. 5-amino-6-(5-phosphoribosylamino)uracil reductase, EC 1.1.1.193
   2,5-diamino-6-hydroxy-4-(5'-phosphoribosylamino)-pyrimidine => 5-amino-6-(5-phosphoribosylamino)uracil + NH3  (cytoplasm)

5. 5-amino-6-(5-phosphoribosylamino)uracil reductase, EC 1.1.1.193
   5-amino-6-(5-phosphoribosylamino)uracil + NADPH => 5-amino-6-(5'-phosphoribitylamino)uracil + NADP(+)  (cytoplasm)

6. Pyrimidine phosphatase
   5-amino-6-(5'-phosphoribitylamino)uracil => 4-(1-D-ribitylamino)-5-amino-2,6-dihydroxypyrimidine + phosphate  (cytoplasm)

7. Riboflavin synthase alpha chain, EC 2.5.1.9
   4-(1-D-ribitylamino)-5-amino-2,6-dihydroxypyrimidine + 3,4-dihydroxy-2-butanone 4-phosphate => 6,7-dimethyl-8-(1-D-ribityl)lumazine + phosphate  (cytoplasm)

8. 3,4-dihydroxy-2-butanone-4-phosphate synthase
   D-ribulose 5-phosphate => formate + 3,4-dihydroxy-2-butanone 4-phosphate  (cytoplasm)

9. FAD synthetase, EC 2.7.7.2
   ATP + FMN => FAD + diphosphate  (cytoplasm)

10. Riboflavin kinase, EC 2.7.1.26
   ATP + riboflavin => ADP + FMN  (cytoplasm)

11. Acid phosphatase PHO11, EC 3.1.3.2
   FMN => phosphate + riboflavin  (cytoplasm)